De Novo Triacylglycerol Biosynthesis TG(20:0/i-14:0/10:0) (SMP0034128, PW035030)

Organism: Homo sapiens
Category: Metabolic

Summary:
A triglyceride (TG, triacylglycerol, TAG, or triacylglyceride) is an ester derived from glycerol and three fatty acids. Triglycerides are the main constituents of body fat in humans and other animals, as well as vegetable fat. They are also present in the blood to enable the bidirectional transference of adipose fat and blood glucose from the liver, and are a major component of human skin oils. (Wikipedia) De novo biosynthesis of triglycerides is also known as the phosphatidic acid pathway, and it is mainly associated with the liver and adipose tissue. All membrane-localized enzymes are coloured dark green in the image. First, dihydroxyacetone phosphate (or glycerone phosphate) from glycolysis is used by the cytosolic enzyme glycerol-3-phosphate dehydrogenase [NAD(+)] to synthesize sn-glycerol 3-phosphate. Second, the mitochondrial outer membrane enzyme glycerol-3-phosphate acyltransferase esterifies an acyl-group to the sn-1 position of sn-glycerol 3-phosphate to form 1-acyl-sn-glycerol 3-phosphate (lysophosphatidic acid or LPA). The next three steps are localized to the endoplasmic reticulum membrane. The enzyme 1-acyl-sn-glycerol-3-phosphate acyltransferase converts LPA into phosphatidic acid (1,2-diacyl-sn-glycerol 3-phosphate) by esterifying an acyl-group to the sn-2 position of the glycerol backbone. Next, magnesium-dependent phosphatidate phosphatase catalyzes the conversion of phosphatidic acid into diacylglycerol. Last, the enzyme diacylglycerol O-acyltransferase synthesizes triacylglycerol from diacylglycerol and a fatty acyl-CoA.

Reactions and transport:
1. NADH + Dihydroxyacetone phosphate + Hydrogen Ion => NAD + Glycerol 3-phosphate; catalysed by Glycerol-3-phosphate dehydrogenase [NAD(+)], cytoplasmic (GPD1)
2. Eicosanoyl-CoA + Glycerol 3-phosphate => Coenzyme A + LPA(20:0/0:0); catalysed by Glycerol-3-phosphate acyltransferase 1, mitochondrial (GPAM)
3. LPA(20:0/0:0) + Isotetradecanoyl-CoA => Coenzyme A + PA(20:0/i-14:0); catalysed by 1-acyl-sn-glycerol-3-phosphate acyltransferase alpha (AGPAT1)
4. Water + PA(20:0/i-14:0) => DG(20:0/i-14:0/0:0) + Phosphate; catalysed by Phosphatidate phosphatase LPIN1 (LPIN1)
5. DG(20:0/i-14:0/0:0) + Decanoyl-CoA => Coenzyme A + TG(20:0/i-14:0/10:0); catalysed by Diacylglycerol O-acyltransferase 1 (DGAT1)

Linked pathways:
Glycolysis via Dihydroxyacetone phosphate

Proteins:
Glycerol-3-phosphate acyltransferase 1, mitochondrial (GPAM, Q9HCL2); Glycerol-3-phosphate dehydrogenase [NAD(+)], cytoplasmic (GPD1, P21695); 1-acyl-sn-glycerol-3-phosphate acyltransferase alpha (AGPAT1, Q99943); Diacylglycerol O-acyltransferase 1 (DGAT1, O75907); Phosphatidate phosphatase LPIN1 (LPIN1, Q14693)

Metabolites:
Coenzyme A; DG(20:0/i-14:0/0:0); Decanoyl-CoA; Dihydroxyacetone phosphate; Eicosanoyl-CoA; Glycerol 3-phosphate; Hydrogen Ion; Isotetradecanoyl-CoA; LPA(20:0/0:0); NAD; NADH; PA(20:0/i-14:0); Phosphate; TG(20:0/i-14:0/10:0); Water

References:
PMID 18238778, PMID 21873652, PMID 16214399, PMID 8944226, PMID 24549054, PMID 7772607, PMID 14702039, PMID 17974005